One subsystem of target_model_Cluster19_t1pks (kaist-sbml/gem), a genome-scale metabolic model of an organism or community that the file does not name: 35 reactions and 68 genes.

reaction | equation | compartment | EC | gene rule | PMID
L-4-hydroxyglutamate semialdehyde dehydrogenase | H2O + L-4-Hydroxyglutamate semialdehyde + NAD+ → 2 H+ + NADH + L-erythro-4-Hydroxyglutamate | cytoplasm | 1.2.1, 1.2.1.88 | SAP1_RS33980 or SAP1_RS14230 | -
L-erythro-4-Hydroxyglutamate:2-oxoglutarate aminotransferase | 2-Oxoglutarate + L-erythro-4-Hydroxyglutamate → 4-Hydroxy-2-oxoglutarate + L-Glutamate | cytoplasm | 2.6.1.23 | SAP1_RS17065 or SAP1_RS23410 or SAP1_RS25410 or SAP1_RS10605 | -
2-dehydro-3-deoxy-phosphogluconate aldolase | 4-Hydroxy-2-oxoglutarate ⇌ Glyoxylate + Pyruvate | cytoplasm | 4.1.3.16, 4.1.3.42 | SCO0852 or SAP1_RS30375 or SCO3495 | -
N-acetylglutamate synthase | L-Glutamate + Acetyl-CoA → CoA + H+ + N-Acetyl-L-glutamate | cytoplasm | 2.3.1.1 | SAP1_RS34830 | -
acetylglutamate kinase | N-Acetyl-L-glutamate + ATP → ADP + N-Acetyl-L-glutamyl 5-phosphate | cytoplasm | 2.7.2.8 | SAP1_RS34835 | -
N-acetyl-g-glutamyl-phosphate reductase | NADP+ + Phosphate + N-Acetyl-L-glutamate 5-semialdehyde ⇌ N-Acetyl-L-glutamyl 5-phosphate + H+ + NADPH | cytoplasm | 1.2.1.38 | SAP1_RS34825 | -
ornithine transacetylase | N2-Acetyl-L-ornithine + L-Glutamate ⇌ Ornithine + N-Acetyl-L-glutamate | cytoplasm | 2.3.1.35 | SAP1_RS34830 | -
ornithine carbamoyltransferase (irreversible) | Ornithine + Carbamoyl phosphate → Phosphate + H+ + L-Citrulline | cytoplasm | - | SAP1_RS12165 | -
argininosuccinate synthase | L-Aspartate + L-Citrulline + ATP → H+ + Diphosphate + AMP + N(omega)-(L-Arginino)succinate | cytoplasm | 6.3.4.5 | SAP1_RS34900 or SAP1_RS04485 | -
argininosuccinate lyase | N(omega)-(L-Arginino)succinate ⇌ L-Arginine + Fumarate | cytoplasm | 4.3.2.1 | SAP1_RS34905 | -
Arginine Deiminase | L-Arginine + H2O → L-Citrulline + Ammonium | cytoplasm | - | SAP1_RS12170 | -
Ornithine Decarboxylase | Ornithine + H+ → CO2 + Putrescine | cytoplasm | 4.1.1.17 | SCO6035 | -
Putrescine Transaminase | 2-Oxoglutarate + Putrescine → L-Glutamate + 4-Aminobutanal | cytoplasm | 2.6.1.29, 2.6.1.82 | SAP1_RS23595 or SAP1_RS11990 or SAP1_RS10325 or SAP1_RS36625 or SAP1_RS17755 or SAP1_RS13505 or SAP1_RS34840 or SAP1_RS08745 or SAP1_RS32985 or SAP1_RS13645 or SAP1_RS36875 | -
Aminobutyraldehyde dehydrogenase | H2O + 4-Aminobutanal + NAD+ → 4-Aminobutanoate + 2 H+ + NADH | cytoplasm | 1.2.1.-, 1.2.1.19, 1.2.1.3 | SAP1_RS17825 or SAP1_RS33980 or SAP1_RS06455 or SAP1_RS13545 or SAP1_RS13635 or SAP1_RS27635 or SAP1_RS35785 or SAP1_RS30250 or SAP1_RS04430 or SAP1_RS24095 or SAP1_RS17380 or SAP1_RS08625 or SAP1_RS19705 or SAP1_RS36740 or SAP1_RS13490 or SAP1_RS34645 or SAP1_RS36865 or SAP1_RS25945 or SAP1_RS36965 | -
4-aminobutyrate transaminase | 2-Oxoglutarate + 4-Aminobutanoate → Succinic semialdehyde + L-Glutamate | cytoplasm | 2.6.1.19 | SAP1_RS23595 or SAP1_RS11990 or SAP1_RS10325 or SAP1_RS36625 or SAP1_RS17755 or SAP1_RS13505 or SAP1_RS12905 or SAP1_RS34840 or SAP1_RS08745 or SAP1_RS13645 or SAP1_RS36875 | -
acetylornithine transaminase | N2-Acetyl-L-ornithine + 2-Oxoglutarate ⇌ L-Glutamate + N-Acetyl-L-glutamate 5-semialdehyde | cytoplasm | 2.6.1.11 | SAP1_RS11990 or SAP1_RS10325 or SAP1_RS36625 or SAP1_RS17755 or SAP1_RS13505 or SAP1_RS12905 or SAP1_RS34840 or SAP1_RS08745 or SAP1_RS32985 or SAP1_RS13645 or SAP1_RS36875 | -
glutamate 5-kinase | ATP + L-Glutamate → L-Glutamate 5-phosphate + ADP | cytoplasm | 2.7.2.11 | SAP1_RS28305 | -
glutamate-5-semialdehyde dehydrogenase | L-Glutamate 5-phosphate + H+ + NADPH → L-Glutamate 5-semialdehyde + NADP+ + Phosphate | cytoplasm | 1.2.1.41 | SAP1_RS28315 | -
L-glutamate 5-semialdehyde dehydratase (spontaneous) | L-Glutamate 5-semialdehyde → H2O + H+ + 1-Pyrroline-5-carboxylate | cytoplasm | - | none (spontaneous) | -
1-pyrroline-5-carboxylate dehydrogenase | 2 H2O + 1-Pyrroline-5-carboxylate + NAD+ → H+ + L-Glutamate + NADH | cytoplasm | 1.2.1.88, 1.5.1.12 | SAP1_RS33980 or SAP1_RS14230 | -
pyrroline-5-carboxylate reductase | 1-Pyrroline-5-carboxylate + NADPH + 2 H+ → L-Proline + NADP+ | cytoplasm | 1.5.1.2 | SAP1_RS24465 | -
L-Glutamate 5-semialdehyde:NAD+ oxidoreductase | L-Glutamate 5-semialdehyde + H2O + NAD+ → 2 H+ + NADH + L-Glutamate | cytoplasm | 1.2.1.88, 1.5.1.12 | SAP1_RS33980 or SAP1_RS14230 | -
succinate-semialdehyde dehydrogenase (NADP) | H2O + NADP+ + Succinic semialdehyde → 2 H+ + NADPH + Succinate | cytoplasm | 1.2.1.16, 1.2.1.79 | SAP1_RS17825 or SAP1_RS33980 or SAP1_RS06455 or SAP1_RS13545 or SAP1_RS13635 or SAP1_RS27635 or SAP1_RS35785 or SAP1_RS30250 or SAP1_RS04430 or SAP1_RS24095 or SAP1_RS17380 or SAP1_RS08625 or SAP1_RS19705 or SAP1_RS36740 or SAP1_RS13490 or SAP1_RS34645 or SAP1_RS36865 or SAP1_RS25945 or SAP1_RS36965 or SAP1_RS17825 or SAP1_RS33980 or SAP1_RS06455 or SAP1_RS13545 or SAP1_RS13635 or SAP1_RS27635 or SAP1_RS35785 or SAP1_RS30250 or SAP1_RS04430 or SAP1_RS24095 or SAP1_RS17380 or SAP1_RS08625 or SAP1_RS19705 or SAP1_RS36740 or SAP1_RS13490 or SAP1_RS34645 or SAP1_RS36865 or SAP1_RS25945 or SAP1_RS36965 | -
ornithine transaminase | Ornithine + 2-Oxoglutarate → L-Glutamate 5-semialdehyde + L-Glutamate | cytoplasm | 2.6.1.13 | SAP1_RS23595 or SAP1_RS11990 or SAP1_RS10325 or SAP1_RS36625 or SAP1_RS17755 or SAP1_RS13505 or SAP1_RS12905 or SAP1_RS34840 or SAP1_RS08745 or SAP1_RS32985 or SAP1_RS13645 or SAP1_RS36875 | -
adenosylmethionine decarboxylase | H+ + S-Adenosyl-L-methionine → S-Adenosylmethioninamine + CO2 | cytoplasm | 4.1.1.50 | - | -
aminopropylcadaverine synthase | S-Adenosylmethioninamine + 1,5-Diaminopentane → H+ + N-3-aminopropyl-1,5-diaminopentane + 5-Methylthioadenosine | cytoplasm | 2.5.1, 2.5.1.16 | SAP1_RS23425 | -
methylthioadenosine nucleosidase | H2O + 5-Methylthioadenosine → Adenine + 5-Methylthio-D-ribose | cytoplasm | 3.2.2.16, 3.2.2.9 | SCO5431 | -
agmatine deiminase | Agmatine + H2O → N-Carbamoylputrescine + Ammonium | cytoplasm | - | SAP1_RS14190 | -
N-carbamoylputrescine amidase | H2O + 2 H+ + N-Carbamoylputrescine → Ammonium + CO2 + Putrescine | cytoplasm | - | SAP1_RS10330 or SAP1_RS10315 | -
agmatinase | Agmatine + H2O → Putrescine + Urea | cytoplasm | 3.5.3.11 | SAP1_RS27340 | -
urease | 2 H+ + H2O + Urea → CO2 + 2 Ammonium | cytoplasm | 3.5.1.5 | (SAP1_RS36595 and SAP1_RS14195 and SAP1_RS36590 and SAP1_RS36585) or (SAP1_RS14200 and SAP1_RS36595 and SAP1_RS14195) | -
aminopeptidase (pro-gly) | H2O + L-Prolinylglycine → L-Proline + Glycine | cytoplasm | - | SAP1_RS27910 or SAP1_RS19560 or SAP1_RS32060 or SAP1_RS27990 or SAP1_RS27910 or SAP1_RS19560 or SAP1_RS32060 or SAP1_RS27990 | -
carbamoyl-phosphate synthase (glutamine-hydrolysing) | H2O + L-Glutamine + 2 ATP + Bicarbonate → Carbamoyl phosphate + 2 ADP + 2 H+ + L-Glutamate + Phosphate | cytoplasm | 6.3.5.5 | SAP1_RS35390 and SAP1_RS35385 | -
L-hydroxyproline reductase (NADP) | NADPH + 2 H+ + L-1-Pyrroline-3-hydroxy-5-carboxylate → NADP+ + trans-4-Hydroxy-L-proline | cytoplasm | 1.5.1.12, 1.5.1.2 | SAP1_RS24465 | -
L-1-pyrroline-3-hydroxy-5-carboxylate dehydrogenase | 2 H2O + L-1-Pyrroline-3-hydroxy-5-carboxylate + NAD+ → H+ + NADH + L-erythro-4-Hydroxyglutamate | cytoplasm | 1.2.1.88, 1.5.1, 1.5.1.12 | SAP1_RS33980 or SAP1_RS14230 | -

Subsystem: Arginine and Proline Metabolism